Cardiolipin Biosynthesis CL(10:0/i-17:0/18:0/18:0) (SMP0181891, PW183583)

Organism: Homo sapiens
Category: Metabolite Pathway / Metabolic

Summary:
Cardiolipin (CL) is an important component of the inner mitochondrial membrane where it constitutes about 20% of the total lipid composition. It is essential for the optimal function of numerous enzymes that are involved in mitochondrial energy metabolism (Wikipedia). Cardiolipin biosynthesis occurs mainly in the mitochondria, but there also exists an alternative synthesis route for CDP-diacylglycerol that takes place in the endoplasmic reticulum. This second route may supplement this pathway. All membrane-localized enzymes are coloured dark green in the image. First, dihydroxyacetone phosphate (or glycerone phosphate) from glycolysis is used by the cytosolic enzyme glycerol-3-phosphate dehydrogenase [NAD(+)] to synthesize sn-glycerol 3-phosphate. Second, the mitochondrial outer membrane enzyme glycerol-3-phosphate acyltransferase esterifies an acyl-group to the sn-1 position of sn-glycerol 3-phosphate to form 1-acyl-sn-glycerol 3-phosphate (lysophosphatidic acid or LPA). Third, the enzyme 1-acyl-sn-glycerol-3-phosphate acyltransferase converts LPA into phosphatidic acid (PA or 1,2-diacyl-sn-glycerol 3-phosphate) by esterifying an acyl-group to the sn-2 position of the glycerol backbone. PA is then transferred to the inner mitochondrial membrane to continue cardiolipin synthesis. Fourth, magnesium-dependent phosphatidate cytidylyltransferase catalyzes the conversion of PA into CDP-diacylglycerol. Fifth, CDP-diacylglycerol--glycerol-3-phosphate 3-phosphatidyltransferase synthesizes phosphatidylglycerophosphate (PGP). Sixth, phosphatidylglycerophosphatase and protein-tyrosine phosphatase dephosphorylates PGP to form phosphatidylglycerol (PG). Last, cardiolipin synthase catalyzes the synthesis of cardiolipin by transferring a phosphatidyl group from a second CDP-diacylglycerol to PG. It requires a divalent metal cation cofactor.

Proteins:
Glycerol-3-phosphate dehydrogenase [NAD(+)], cytoplasmic (GPD1, P21695); 1-Acyl-sn-glycerol-3-phosphate acyltransferase epsilon (AGPAT5, Q9NUQ2); Phosphatidate cytidylyltransferase 2 (CDS2, O95674); CDP-diacylglycerol--glycerol-3-phosphate 3-phosphatidyltransferase, mitochondrial (PGS1, Q32NB8); Phosphatidylglycerophosphatase and protein-tyrosine phosphatase 1 (PTPMT1, Q8WUK0); Cardiolipin synthase (CRLS1, Q9UJA2); Glycerol-3-phosphate acyltransferase

Genes in the diagram:
GPAM

Metabolites:
CDP-DG(18:0/18:0); Coenzyme A; Cytidine monophosphate; Cytidine triphosphate; Decanoyl-CoA; Dihydroxyacetone phosphate; Glycerol 3-phosphate; Hydrogen Ion; Isoheptadecanoyl-CoA; LysoPA(10:0/0:0); NAD; NADH; PA(10:0/i-17:0); PG(16:0/16:0); Phosphate; Pyrophosphate; Water

Reactions among these elements:
1. Dihydroxyacetone phosphate + NADH => Glycerol 3-phosphate + NAD; enzyme: Glycerol-3-phosphate dehydrogenase [NAD(+)], cytoplasmic (GPD1)
2. Decanoyl-CoA + Glycerol 3-phosphate => Coenzyme A + LysoPA(10:0/0:0); enzyme: Glycerol-3-phosphate acyltransferase (GPAM), glycerol-3-phosphate acyltransferase
3. LysoPA(10:0/0:0) + Isoheptadecanoyl-CoA => Coenzyme A + PA(10:0/i-17:0); enzyme: 1-Acyl-sn-glycerol-3-phosphate acyltransferase epsilon

References:
PMID 16678169, PMID 21173190, PMID 22409430, PMID 18238778, PMID 16460752, PMID 24549054, PMID 7772607, PMID 14702039, PMID 17974005